Pathway: Metabolic pathways - Polaromonas naphthalenivorans (part 4 of 9)
KEGG pathway pna01100
Organism: Polaromonas naphthalenivorans (Prokaryotes > Bacteria > Betaproteobacteria > Polaromonas)
Derived from the reference map by orthology, which does not show that the pathway is active here.

Guanine ribonucleotide degradation, GMP => Urate (module M00959, complete in this genome)
2. Guanosine <=> Guanine. Guanosine + Orthophosphate <=> Guanine + alpha-D-Ribose 1-phosphate (R02147, EC 2.4.2.1). Catalysed by purine-nucleoside/S-methyl-5'-thioadenosine phosphorylase / adenosine deaminase: Pnap_2806; purine/pyrimidine-nucleoside phosphorylase: Pnap_1083.
3. Guanine <=> Xanthine. Guanine + H2O <=> Xanthine + Ammonia (R01676, EC 3.5.4.3). Catalysed by guanine deaminase: Pnap_1047.
4. Xanthine <=> Urate. Reaction R02103 (Pnap_1035, Pnap_1034), as in step 7 of module M00958.

UDP-MurNAc biosynthesis, anhMurNAc => UDP-MurNAc (module M00996, complete in this genome)
1. 1,6-Anhydro-N-acetyl-beta-muramate <=> N-Acetylmuramic acid 6-phosphate. ATP + 1,6-Anhydro-N-acetyl-beta-muramate + H2O <=> ADP + N-Acetylmuramic acid 6-phosphate (R12755, EC 2.7.1.170). Catalysed by anhydro-N-acetylmuramic acid kinase: Pnap_0504.
2. N-Acetylmuramic acid 6-phosphate <=> N-Acetylmuramate. N-Acetylmuramic acid 6-phosphate + H2O <=> N-Acetylmuramate + Orthophosphate (R11785, EC 3.1.3.105). Catalysed by N-acetyl-D-muramate 6-phosphate phosphatase: Pnap_2787.
3. N-Acetylmuramate <=> N-Acetylmuramic acid alpha-1-phosphate. N-Acetylmuramate + ATP <=> N-Acetylmuramic acid alpha-1-phosphate + ADP (R11024, EC 2.7.1.221). Catalysed by N-acetylmuramate 1-kinase: Pnap_4077.
4. N-Acetylmuramic acid alpha-1-phosphate <=> UDP-N-acetylmuramate. N-Acetylmuramic acid alpha-1-phosphate + UTP <=> UDP-N-acetylmuramate + Diphosphate (R11025, EC 2.7.7.99). Catalysed by N-acetyl-alpha-D-muramate 1-phosphate uridylyltransferase: Pnap_4057.

Serine biosynthesis, glycerate-3P => serine (module M00020, complete in this genome)
1. 3-Phospho-D-glycerate <=> 3-Phosphonooxypyruvate. 3-Phospho-D-glycerate + NAD+ <=> 3-Phosphonooxypyruvate + NADH + H+ (R01513, EC 1.1.1.95). Catalysed by D-3-phosphoglycerate dehydrogenase / 2-oxoglutarate reductase: Pnap_1854, Pnap_1916.
2. 3-Phosphonooxypyruvate <=> O-Phospho-L-serine. O-Phospho-L-serine + 2-Oxoglutarate <=> 3-Phosphonooxypyruvate + L-Glutamate (R04173, EC 2.6.1.52). Catalysed by phosphoserine aminotransferase: Pnap_2792.
3. O-Phospho-L-serine <=> L-Serine. O-Phospho-L-serine + H2O <=> L-Serine + Orthophosphate (R00582, EC 3.1.3.3). Catalysed by phosphoserine phosphatase: Pnap_2554.

Phenylalanine biosynthesis, chorismate => phenylpyruvate => phenylalanine (module M00024, complete in this genome)
1. Chorismate <=> Prephenate (R01715, EC 5.4.99.5). Catalysed by chorismate mutase / prephenate dehydratase: Pnap_2793.
2. Prephenate <=> Phenylpyruvate. Prephenate <=> Phenylpyruvate + H2O + CO2 (R01373, EC 4.2.1.51). Catalysed by chorismate mutase / prephenate dehydratase: Pnap_2793.
3. Phenylpyruvate <=> L-Phenylalanine. L-Phenylalanine + 2-Oxoglutarate <=> Phenylpyruvate + L-Glutamate (R00694, EC 2.6.1.57, 2.6.1.9). Catalysed by histidinol-phosphate aminotransferase: Pnap_0697, Pnap_2147; aromatic-amino-acid transaminase: Pnap_1562.

Tyrosine biosynthesis, chorismate => HPP => tyrosine (module M00025, complete in this genome)
1. Chorismate <=> Prephenate. Reaction R01715 (Pnap_2793), as in step 1 of module M00024.
2. Prephenate <=> 3-(4-Hydroxyphenyl)pyruvate. Prephenate + NAD+ <=> 3-(4-Hydroxyphenyl)pyruvate + CO2 + NADH + H+ (R01728, EC 1.3.1.12). Catalysed by prephenate dehydrogenase: Pnap_2794.
3. 3-(4-Hydroxyphenyl)pyruvate <=> L-Tyrosine. L-Tyrosine + 2-Oxoglutarate <=> 3-(4-Hydroxyphenyl)pyruvate + L-Glutamate (R00734, EC 2.6.1.57, 2.6.1.9). Catalysed by histidinol-phosphate aminotransferase: Pnap_0697, Pnap_2147; aromatic-amino-acid transaminase: Pnap_1562.

Proline biosynthesis, glutamate => proline (module M00015, complete in this genome)
1. L-Glutamate <=> L-Glutamyl 5-phosphate. ATP + L-Glutamate <=> ADP + L-Glutamyl 5-phosphate (R00239, EC 2.7.2.11). Catalysed by glutamate 5-kinase: Pnap_0748.
2. L-Glutamyl 5-phosphate <=> L-Glutamate 5-semialdehyde. L-Glutamate 5-semialdehyde + Orthophosphate + NADP+ <=> L-Glutamyl 5-phosphate + NADPH + H+ (R03313, EC 1.2.1.41). Catalysed by glutamate-5-semialdehyde dehydrogenase: Pnap_3751.
3. L-Glutamate 5-semialdehyde <=> (S)-1-Pyrroline-5-carboxylate. L-Glutamate 5-semialdehyde <=> (S)-1-Pyrroline-5-carboxylate + H2O (R03314). Non-enzymatic.
4. (S)-1-Pyrroline-5-carboxylate <=> L-Proline. L-Proline + NADP+ <=> (S)-1-Pyrroline-5-carboxylate + NADPH + H+ (R01251, EC 1.5.1.2). Catalysed by pyrroline-5-carboxylate reductase: Pnap_0327.

Assimilatory nitrate reduction, nitrate => ammonia (module M00531, complete in this genome)
1. Nitrate <=> Nitrite. Nitrite + Acceptor + H2O <=> Nitrate + Reduced acceptor (R00798, EC 1.7.99.-). Catalysed by nitrate reductase / nitrite oxidoreductase, alpha subunit: Pnap_3761; nitrate reductase / nitrite oxidoreductase, beta subunit: Pnap_3760; assimilatory nitrate reductase catalytic subunit: Pnap_1404; nitrate reductase gamma subunit: Pnap_3758.
2. Nitrite <=> Ammonia. Ammonia + 3 NAD+ + 2 H2O <=> Nitrite + 3 NADH + 3 H+ (R00787, EC 1.7.1.4). Catalysed by nitrite reductase [NAD(P)H] small subunit: Pnap_1405; nitrite reductase [NAD(P)H] large subunit: Pnap_1407. Alternatively: Ammonia + 3 NADP+ + 2 H2O <=> Nitrite + 3 NADPH + 3 H+ (R00789, EC 1.7.1.4). Catalysed by nitrite reductase [NAD(P)H] small subunit: Pnap_1405; nitrite reductase [NAD(P)H] large subunit: Pnap_1407.

Phthalate degradation, phthalate => protocatechuate (module M00623, complete in this genome)
1. Phthalate <=> cis-4,5-Dihydroxycyclohexa-1(6),2-diene-1,2-dicarboxylate. Phthalate + Oxygen + NADH + H+ <=> cis-4,5-Dihydroxycyclohexa-1(6),2-diene-1,2-dicarboxylate + NAD+ (R03630, EC 1.14.12.7). Catalysed by phthalate 4,5-dioxygenase: Pnap_4627; phthalate 4,5-dioxygenase reductase component: Pnap_4624.
2. cis-4,5-Dihydroxycyclohexa-1(6),2-diene-1,2-dicarboxylate <=> 4,5-Dihydroxyphthalate. cis-4,5-Dihydroxycyclohexa-1(6),2-diene-1,2-dicarboxylate + NAD+ <=> 4,5-Dihydroxyphthalate + NADH + H+ (R05275, EC 1.3.1.64). Catalysed by phthalate 4,5-cis-dihydrodiol dehydrogenase: Pnap_4623.
3. 4,5-Dihydroxyphthalate <=> 3,4-Dihydroxybenzoate. 4,5-Dihydroxyphthalate <=> 3,4-Dihydroxybenzoate + CO2 (R01635, EC 4.1.1.55). Catalysed by 4,5-dihydroxyphthalate decarboxylase: Pnap_4626.

Phosphatidylcholine (PC) biosynthesis, PE => PC (module M00091, complete in this genome)
1. Phosphatidylethanolamine <=> Phosphatidyl-N-methylethanolamine. S-Adenosyl-L-methionine + Phosphatidylethanolamine <=> S-Adenosyl-L-homocysteine + Phosphatidyl-N-methylethanolamine (R02056, EC 2.1.1.17). Catalysed by phosphatidylethanolamine/phosphatidyl-N-methylethanolamine N-methyltransferase: Pnap_3985.
2. Phosphatidyl-N-methylethanolamine <=> Phosphatidyl-N-dimethylethanolamine. S-Adenosyl-L-methionine + Phosphatidyl-N-methylethanolamine <=> S-Adenosyl-L-homocysteine + Phosphatidyl-N-dimethylethanolamine (R03424, EC 2.1.1.71). Catalysed by phosphatidylethanolamine/phosphatidyl-N-methylethanolamine N-methyltransferase: Pnap_3985.
3. Phosphatidyl-N-dimethylethanolamine <=> Phosphatidylcholine. S-Adenosyl-L-methionine + Phosphatidyl-N-dimethylethanolamine <=> S-Adenosyl-L-homocysteine + Phosphatidylcholine (R01320, EC 2.1.1.71). Catalysed by phosphatidylethanolamine/phosphatidyl-N-methylethanolamine N-methyltransferase: Pnap_3985.

Phosphatidylethanolamine (PE) biosynthesis, PA => PS => PE (module M00093, complete in this genome)
1. Phosphatidate <=> CDP-diacylglycerol. CTP + Phosphatidate <=> Diphosphate + CDP-diacylglycerol (R01799, EC 2.7.7.41). Catalysed by phosphatidate cytidylyltransferase: Pnap_1763.
2. CDP-diacylglycerol <=> Phosphatidylserine. CDP-diacylglycerol + L-Serine <=> CMP + Phosphatidylserine (R01800, EC 2.7.8.8). Catalysed by CDP-diacylglycerol---serine O-phosphatidyltransferase: Pnap_0753, Pnap_1720.
3. Phosphatidylserine <=> Phosphatidylethanolamine. Phosphatidylserine <=> Phosphatidylethanolamine + CO2 (R02055, EC 4.1.1.65). Catalysed by phosphatidylserine decarboxylase: Pnap_4088.

Arginine biosynthesis, ornithine => arginine (module M00844, complete in this genome)
1. Carbamoyl phosphate + L-Ornithine <=> L-Citrulline. Carbamoyl phosphate + L-Ornithine <=> Orthophosphate + L-Citrulline (R01398, EC 2.1.3.3). Catalysed by ornithine carbamoyltransferase: Pnap_3012.
2. L-Citrulline + L-Aspartate <=> N-(L-Arginino)succinate. ATP + L-Citrulline + L-Aspartate <=> AMP + Diphosphate + N-(L-Arginino)succinate (R01954, EC 6.3.4.5). Catalysed by argininosuccinate synthase: Pnap_1082.
3. N-(L-Arginino)succinate <=> L-Arginine + Fumarate. N-(L-Arginino)succinate <=> Fumarate + L-Arginine (R01086, EC 4.3.2.1). Catalysed by argininosuccinate lyase: Pnap_3098.

UDP-QuiNAc biosynthesis, UDP-GlcNAc => UDP-QuiNAc (module M01009, complete in this genome)
1. UDP-N-acetyl-alpha-D-glucosamine <=> UDP-2-acetamido-4-dehydro-2,6-dideoxyglucose. UDP-N-acetyl-alpha-D-glucosamine <=> UDP-2-acetamido-4-dehydro-2,6-dideoxyglucose + H2O (R10266, EC 4.2.1.135). Catalysed by UDP-N-acetylglucosamine 4,6-dehydratase: Pnap_3480.
2. UDP-2-acetamido-4-dehydro-2,6-dideoxyglucose <=> UDP-2-acetamido-2,6-dideoxy-alpha-D-glucose. UDP-2-acetamido-4-dehydro-2,6-dideoxyglucose + NADPH + H+ <=> UDP-2-acetamido-2,6-dideoxy-alpha-D-glucose + NADP+ (R12556, EC 1.1.1.426). Catalysed by UDP-N-acetyl-alpha-D-quinovosamine dehydrogenase: Pnap_3482. Alternatively: UDP-2-acetamido-4-dehydro-2,6-dideoxyglucose + NADH + H+ <=> UDP-2-acetamido-2,6-dideoxy-alpha-D-glucose + NAD+ (R12760, EC 1.1.1.426). Catalysed by UDP-N-acetyl-alpha-D-quinovosamine dehydrogenase: Pnap_3482.

GDP-Man biosynthesis, Fru-6P => GDP-Man (module M01000, complete in this genome)
1. D-Fructose 6-phosphate <=> D-Mannose 6-phosphate. D-Mannose 6-phosphate <=> D-Fructose 6-phosphate (R00772, EC 5.3.1.8). Catalysed by mannose-1-phosphate guanylyltransferase / mannose-6-phosphate isomerase: Pnap_3192.
2. D-Mannose 6-phosphate <=> D-Mannose 1-phosphate (R01818, EC 5.4.2.8). Catalysed by phosphomannomutase: Pnap_1108.
3. D-Mannose 1-phosphate <=> GDP-mannose. GTP + D-Mannose 1-phosphate <=> Diphosphate + GDP-mannose (R00885, EC 2.7.7.13). Catalysed by mannose-1-phosphate guanylyltransferase / mannose-6-phosphate isomerase: Pnap_3192.

Cysteine biosynthesis, serine => cysteine (module M00021, complete in this genome)
1. L-Serine <=> O-Acetyl-L-serine. L-Serine + Acetyl-CoA <=> O-Acetyl-L-serine + CoA (R00586, EC 2.3.1.30). Catalysed by serine O-acetyltransferase: Pnap_0539, Pnap_1382, Pnap_2311.
2. O-Acetyl-L-serine + Hydrogen sulfide <=> L-Cysteine. O-Acetyl-L-serine + Hydrogen sulfide <=> L-Cysteine + Acetate (R00897, EC 2.5.1.47). Catalysed by cysteine synthase: Pnap_0562, Pnap_3445.

Glutathione biosynthesis, glutamate => glutathione (module M00118, complete in this genome)
1. L-Glutamate <=> gamma-L-Glutamyl-L-cysteine. ATP + L-Glutamate + L-Cysteine <=> ADP + Orthophosphate + gamma-L-Glutamyl-L-cysteine (R00894, EC 6.3.2.2). Catalysed by glutamate---cysteine ligase: Pnap_1308, Pnap_3750; glutamate---cysteine ligase / carboxylate-amine ligase: Pnap_3664.
2. gamma-L-Glutamyl-L-cysteine <=> Glutathione. ATP + gamma-L-Glutamyl-L-cysteine + Glycine <=> ADP + Orthophosphate + Glutathione (R00497, EC 6.3.2.3). Catalysed by glutathione synthase: Pnap_3736.

Phosphate acetyltransferase-acetate kinase pathway, acetyl-CoA => acetate (module M00579, complete in this genome)
1. Acetyl-CoA <=> Acetyl phosphate. Acetyl-CoA + Orthophosphate <=> CoA + Acetyl phosphate (R00230, EC 2.3.1.8). Catalysed by phosphate acetyltransferase: Pnap_3568.
2. Acetyl phosphate <=> Acetate. ATP + Acetate <=> ADP + Acetyl phosphate (R00315, EC 2.7.2.1). Catalysed by acetate kinase: Pnap_3569, Pnap_4498, Pnap_4526.

Salicylate degradation, salicylate => gentisate (module M00638, complete in this genome)
1. Salicylate <=> 2,5-Dihydroxybenzoate. Salicylate + NADH + Oxygen + H+ <=> 2,5-Dihydroxybenzoate + NAD+ + H2O (R07709, EC 1.14.13.172). Catalysed by naphthalene 1,2-dioxygenase ferredoxin component: Pnap_2461, Pnap_2486; naphthalene 1,2-dioxygenase ferredoxin reductase component: Pnap_2489; salicylate 5-hydroxylase large subunit: Pnap_2488; salicylate 5-hydroxylase small subunit: Pnap_2462, Pnap_2487. Alternatively: Salicylate + NADPH + Oxygen + H+ <=> 2,5-Dihydroxybenzoate + NADP+ + H2O (R07710, EC 1.14.13.172). Catalysed by naphthalene 1,2-dioxygenase ferredoxin component: Pnap_2461, Pnap_2486; naphthalene 1,2-dioxygenase ferredoxin reductase component: Pnap_2489; salicylate 5-hydroxylase large subunit: Pnap_2488; salicylate 5-hydroxylase small subunit: Pnap_2462, Pnap_2487.

Glycogen degradation, glycogen => glucose-6P (module M00855, complete in this genome)
1. Starch <=> D-Glucose 1-phosphate. Starch + Orthophosphate <=> Amylose + D-Glucose 1-phosphate (R02111, EC 2.4.1.1). Catalysed by glycogen phosphorylase: Pnap_1105; 4-alpha-glucanotransferase: Pnap_1102; glycogen debranching enzyme: Pnap_1103.
2. D-Glucose 1-phosphate <=> D-Glucose 6-phosphate (R08639, EC 5.4.2.2). Catalysed by phosphoglucomutase: Pnap_4496.

Proline degradation, proline => glutamate (module M00970, complete in this genome)
1. L-Proline <=> (S)-1-Pyrroline-5-carboxylate. L-Proline + Quinone <=> (S)-1-Pyrroline-5-carboxylate + Hydroquinone (R01253, EC 1.5.5.2). Catalysed by proline dehydrogenase: Pnap_2465; RHH-type transcriptional regulator, proline utilization regulon repressor / proline dehydrogenase / delta 1-pyrroline-5-carboxylate dehydrogenase: Pnap_4070.
2. (S)-1-Pyrroline-5-carboxylate <=> L-Glutamate 5-semialdehyde. L-Glutamate 5-semialdehyde <=> (S)-1-Pyrroline-5-carboxylate + H2O (R03314). Non-enzymatic.
3. L-Glutamate 5-semialdehyde <=> L-Glutamate. L-Glutamate 5-semialdehyde + NADP+ + H2O <=> L-Glutamate + NADPH + H+ (R13148, EC 1.2.1.88). Catalysed by RHH-type transcriptional regulator, proline utilization regulon repressor / proline dehydrogenase / delta 1-pyrroline-5-carboxylate dehydrogenase: Pnap_4070.

GDP-L-Fuc biosynthesis, GDP-Man => GDP-L-Fuc (module M01016, complete in this genome)
1. GDP-mannose <=> GDP-4-dehydro-6-deoxy-D-mannose. GDP-mannose <=> GDP-4-dehydro-6-deoxy-D-mannose + H2O (R00888, EC 4.2.1.47). Catalysed by GDPmannose 4,6-dehydratase: Pnap_3190.
2. GDP-4-dehydro-6-deoxy-D-mannose <=> GDP-L-fucose. GDP-L-fucose + NADP+ <=> GDP-4-dehydro-6-deoxy-D-mannose + NADPH + H+ (R05692, EC 1.1.1.271). Catalysed by GDP-L-fucose synthase: Pnap_3191.

Pentose phosphate pathway (Pentose phosphate cycle) (module M00004, partly present)
1. beta-D-Glucose 6-phosphate <=> D-Glucono-1,5-lactone 6-phosphate. beta-D-Glucose 6-phosphate + NADP+ <=> D-Glucono-1,5-lactone 6-phosphate + NADPH + H+ (R02736, EC 1.1.1.363, 1.1.1.49). Catalysed by glucose-6-phosphate 1-dehydrogenase: Pnap_0653, Pnap_3694. Alternatively: beta-D-Glucose 6-phosphate + NAD+ <=> D-Glucono-1,5-lactone 6-phosphate + NADH + H+ (R10907, EC 1.1.1.363). Catalysed by glucose-6-phosphate 1-dehydrogenase: Pnap_0653, Pnap_3694.
2. D-Glucono-1,5-lactone 6-phosphate <=> 6-Phospho-D-gluconate. Reaction R02035. No gene is listed for this step.
3. 6-Phospho-D-gluconate <=> D-Ribulose 5-phosphate. 6-Phospho-D-gluconate + NADP+ <=> D-Ribulose 5-phosphate + CO2 + NADPH + H+ (R01528, EC 1.1.1.44). Catalysed by 6-phosphogluconate dehydrogenase: Pnap_4501. Alternatively: 6-Phospho-D-gluconate + NAD+ <=> D-Ribulose 5-phosphate + CO2 + NADH + H+ (R10221, EC 1.1.1.343). Catalysed by 6-phosphogluconate dehydrogenase: Pnap_4501.
4. D-Ribulose 5-phosphate <=> D-Xylulose 5-phosphate. Reaction R01529 (Pnap_1981, Pnap_3660), as in step 13 of module M00165.
5. From the product of step 3: D-Ribulose 5-phosphate <=> D-Ribose 5-phosphate. Reaction R01056 (Pnap_2616), as in step 12 of module M00165.
6. D-Ribose 5-phosphate + D-Xylulose 5-phosphate <=> Sedoheptulose 7-phosphate + D-Glyceraldehyde 3-phosphate. Reaction R01641 (Pnap_1984, Pnap_4056, Pnap_4499), as in step 11 of module M00165.
7. Sedoheptulose 7-phosphate + D-Glyceraldehyde 3-phosphate <=> D-Erythrose 4-phosphate + D-Fructose 6-phosphate. Reaction R08575 (Pnap_0654, Pnap_4495), as in step 9 of module M00165.
8. D-Erythrose 4-phosphate + D-Xylulose 5-phosphate <=> D-Fructose 6-phosphate + D-Glyceraldehyde 3-phosphate. Reaction R01067 (Pnap_1984, Pnap_4056, Pnap_4499), as in step 7 of module M00165.
9. D-Fructose 6-phosphate <=> alpha-D-Glucose 6-phosphate. Reaction R13199 (Pnap_0655), as in step 2 of module M00001.
10. alpha-D-Glucose 6-phosphate <=> beta-D-Glucose 6-phosphate (R02739, EC 5.1.3.15, 5.3.1.9). Catalysed by glucose-6-phosphate 1-epimerase: Pnap_1826; glucose-6-phosphate isomerase: Pnap_0655.

Cobalamin biosynthesis, anaerobic, uroporphyrinogen III => sirohydrochlorin => cobyrinate a,c-diamide (module M00924, partly present)
1. Uroporphyrinogen III <=> Precorrin 2. 2 S-Adenosyl-L-methionine + Uroporphyrinogen III <=> 2 S-Adenosyl-L-homocysteine + Precorrin 2 (R03194, EC 2.1.1.107). Catalysed by uroporphyrin-III C-methyltransferase: Pnap_1402, Pnap_2151; uroporphyrin-III C-methyltransferase: Pnap_3088.
2. Precorrin 2 <=> Sirohydrochlorin. Reaction R03947. No gene is listed for this step.
3. Sirohydrochlorin <=> Cobalt-sirohydrochlorin. Sirohydrochlorin + Cobalt ion <=> Cobalt-sirohydrochlorin + 2 H+ (R05807, EC 4.99.1.3). Catalysed by sirohydrochlorin cobaltochelatase: Pnap_2162, Pnap_2172.
4. Cobalt-sirohydrochlorin <=> Cobalt-factor III. Cobalt-sirohydrochlorin + S-Adenosyl-L-methionine <=> Cobalt-factor III + S-Adenosyl-L-homocysteine (R05808, EC 2.1.1.151). Catalysed by precorrin-2/cobalt-factor-2 C20-methyltransferase: Pnap_2158.
5. Cobalt-factor III <=> Cobalt-precorrin 4. S-Adenosyl-L-methionine + Cobalt-factor III + Reduced acceptor <=> S-Adenosyl-L-homocysteine + Cobalt-precorrin 4 + Acceptor (R11580, EC 2.1.1.272). Catalysed by precorrin-3B C17-methyltransferase / cobalt-factor III methyltransferase: Pnap_2153.
6. Cobalt-precorrin 4 <=> Cobalt-precorrin 5A. Cobalt-precorrin 4 + S-Adenosyl-L-methionine <=> Cobalt-precorrin 5A + S-Adenosyl-L-homocysteine (R05810, EC 2.1.1.271). Catalysed by precorrin-4/cobalt-precorrin-4 C11-methyltransferase: Pnap_2163.
7. Cobalt-precorrin 5A <=> Cobalt-precorrin 5B. Cobalt-precorrin 5A + H2O <=> Cobalt-precorrin 5B + Acetaldehyde (R07772, EC 3.7.1.12). Catalysed by cobalt-precorrin 5A hydrolase: Pnap_2156, Pnap_2157.
8. Cobalt-precorrin 5B <=> Cobalt-precorrin 6. Cobalt-precorrin 5B + S-Adenosyl-L-methionine <=> Cobalt-precorrin 6 + S-Adenosyl-L-homocysteine (R07773, EC 2.1.1.195). Catalysed by cobalt-precorrin-5B (C1)-methyltransferase: Pnap_2160.
9. Cobalt-precorrin 6 <=> Cobalt-dihydro-precorrin 6. Reaction R05812. No gene is listed for this step.
10. Cobalt-dihydro-precorrin 6 <=> Cobalt-precorrin 7. Cobalt-dihydro-precorrin 6 + S-Adenosyl-L-methionine <=> Cobalt-precorrin 7 + S-Adenosyl-L-homocysteine + CO2 (R07774, EC 2.1.1.196). Catalysed by precorrin-6B C5,15-methyltransferase / cobalt-precorrin-6B C5,C15-methyltransferase: Pnap_2159.
11. Cobalt-precorrin 7 <=> Cobalt-precorrin 8. Cobalt-precorrin 7 + S-Adenosyl-L-methionine <=> Cobalt-precorrin 8 + S-Adenosyl-L-homocysteine (R07775, EC 2.1.1.289). Catalysed by precorrin-6B C5,15-methyltransferase / cobalt-precorrin-6B C5,C15-methyltransferase: Pnap_2159.
12. Cobalt-precorrin 8 <=> Cobyrinate (R05814, EC 5.4.99.60). Catalysed by precorrin-8X/cobalt-precorrin-8 methylmutase: Pnap_2161.
13. Cobyrinate <=> Cob(II)yrinate a,c diamide. Cobyrinate + 2 L-Glutamine + 2 ATP + 2 H2O <=> Cob(II)yrinate a,c diamide + 2 L-Glutamate + 2 ADP + 2 Orthophosphate (R05815, EC 6.3.5.11). Catalysed by cobyrinic acid a,c-diamide synthase: Pnap_2367.

KDO2-lipid A biosynthesis, Raetz pathway, LpxL-LpxM type (module M00060, partly present)
1. UDP-N-acetyl-alpha-D-glucosamine <=> UDP-3-O-(3-hydroxytetradecanoyl)-N-acetylglucosamine. (3R)-3-Hydroxytetradecanoyl-[acyl-carrier protein] + UDP-N-acetyl-alpha-D-glucosamine <=> Acyl-carrier protein + UDP-3-O-(3-hydroxytetradecanoyl)-N-acetylglucosamine (R04567, EC 2.3.1.129). Catalysed by UDP-N-acetylglucosamine acyltransferase: Pnap_1770.
2. UDP-3-O-(3-hydroxytetradecanoyl)-N-acetylglucosamine <=> UDP-3-O-(3-hydroxytetradecanoyl)-D-glucosamine. UDP-3-O-(3-hydroxytetradecanoyl)-N-acetylglucosamine + H2O <=> UDP-3-O-(3-hydroxytetradecanoyl)-D-glucosamine + Acetate (R04587, EC 3.5.1.108). Catalysed by UDP-3-O-[3-hydroxymyristoyl] N-acetylglucosamine deacetylase: Pnap_3411.
3. UDP-3-O-(3-hydroxytetradecanoyl)-D-glucosamine <=> UDP-2,3-bis(3-hydroxytetradecanoyl)glucosamine. UDP-3-O-(3-hydroxytetradecanoyl)-D-glucosamine + (3R)-3-Hydroxytetradecanoyl-[acyl-carrier protein] <=> UDP-2,3-bis(3-hydroxytetradecanoyl)glucosamine + Acyl-carrier protein (R04550, EC 2.3.1.191). Catalysed by UDP-3-O-[3-hydroxymyristoyl] glucosamine N-acyltransferase: Pnap_1768.
4. UDP-2,3-bis(3-hydroxytetradecanoyl)glucosamine <=> Lipid X. UDP-2,3-bis(3-hydroxytetradecanoyl)glucosamine + H2O <=> UMP + Lipid X (R04549, EC 3.6.1.54). Catalysed by UDP-2,3-diacylglucosamine hydrolase: Pnap_2897.
5. UDP-2,3-bis(3-hydroxytetradecanoyl)glucosamine + Lipid X <=> Lipid A disaccharide. UDP-2,3-bis(3-hydroxytetradecanoyl)glucosamine + Lipid X <=> UDP + Lipid A disaccharide (R04606, EC 2.4.1.182). Catalysed by lipid-A-disaccharide synthase: Pnap_1771.
6. Lipid A disaccharide <=> 2,3,2'3'-Tetrakis(3-hydroxytetradecanoyl)-D-glucosaminyl-1,6-beta-D-glucosamine 1,4'-bisphosphate. ATP + Lipid A disaccharide <=> ADP + 2,3,2'3'-Tetrakis(3-hydroxytetradecanoyl)-D-glucosaminyl-1,6-beta-D-glucosamine 1,4'-bisphosphate (R04657, EC 2.7.1.130). Catalysed by tetraacyldisaccharide 4'-kinase: Pnap_1923.
7. 2,3,2'3'-Tetrakis(3-hydroxytetradecanoyl)-D-glucosaminyl-1,6-beta-D-glucosamine 1,4'-bisphosphate <=> 3-Deoxy-D-manno-octulosonyl-lipid IV(A). 2,3,2'3'-Tetrakis(3-hydroxytetradecanoyl)-D-glucosaminyl-1,6-beta-D-glucosamine 1,4'-bisphosphate + CMP-3-deoxy-D-manno-octulosonate <=> 3-Deoxy-D-manno-octulosonyl-lipid IV(A) + CMP (R04658, EC 2.4.99.12). Catalysed by 3-deoxy-D-manno-octulosonic-acid transferase: Pnap_1110.
8. 3-Deoxy-D-manno-octulosonyl-lipid IV(A) <=> KDO2-lipid IVA. 3-Deoxy-D-manno-octulosonyl-lipid IV(A) + CMP-3-deoxy-D-manno-octulosonate <=> KDO2-lipid IVA + CMP (R05074, EC 2.4.99.13). Catalysed by 3-deoxy-D-manno-octulosonic-acid transferase: Pnap_1110.
9. KDO2-lipid IVA <=> Lauroyl-KDO2-lipid IV(A). Dodecanoyl-[acyl-carrier protein] + KDO2-lipid IVA <=> Lauroyl-KDO2-lipid IV(A) + Acyl-carrier protein (R05146, EC 2.3.1.241). Catalysed by Kdo2-lipid IVA lauroyltransferase/acyltransferase: Pnap_0661, Pnap_0662.
10. Lauroyl-KDO2-lipid IV(A) <=> KDO2-lipid A. Reaction R05075. No gene is listed for this step.

Reductive citrate cycle (Arnon-Buchanan cycle) (module M00173, partly present)
1. Acetyl-CoA <=> Pyruvate. Reaction R01196 or R10866. No gene is listed for this step.
2. Pyruvate <=> Phosphoenolpyruvate. ATP + Pyruvate + H2O <=> AMP + Phosphoenolpyruvate + Orthophosphate (R00199, EC 2.7.9.2). Catalysed by pyruvate, water dikinase: Pnap_2081, Pnap_2399.
3. Phosphoenolpyruvate <=> Oxaloacetate. Orthophosphate + Oxaloacetate <=> H2O + Phosphoenolpyruvate + CO2 (R00345, EC 4.1.1.31). Catalysed by phosphoenolpyruvate carboxylase: Pnap_3091.
4. Oxaloacetate <=> (S)-Malate. Reaction R00342 (Pnap_3030), as in step 10 of module M00009.
5. (S)-Malate <=> Fumarate. Reaction R01082 (Pnap_2883, Pnap_2882), as in step 9 of module M00009.
6. Fumarate <=> Succinate. Reaction R02164 (Pnap_3034, Pnap_3035, Pnap_3032, Pnap_3033), as in step 8 of module M00009.
7. Succinate <=> Succinyl-CoA. Reaction R00405 (Pnap_3952, Pnap_3953), as in step 7 of module M00009.
8. Succinyl-CoA <=> 2-Oxoglutarate. Reaction R01197. No gene is listed for this step.
9. 2-Oxoglutarate <=> Isocitrate. Reaction R00267 (Pnap_1930, Pnap_3680), as in step 3 of module M00009.
10. Isocitrate <=> cis-Aconitate. Reaction R01900 (Pnap_3027, Pnap_3024), as in step 2 of module M00009.
11. cis-Aconitate <=> Citrate. Reaction R01325 (Pnap_3027, Pnap_3024), as in step 2 of module M00009.
12. Citrate <=> (3S)-Citryl-CoA. Reaction R01322. No gene is listed for this step.
13. (3S)-Citryl-CoA <=> Oxaloacetate + Acetyl-CoA. Reaction R00354. No gene is listed for this step.

Pimeloyl-ACP biosynthesis, BioC-BioH pathway, malonyl-ACP => pimeloyl-ACP (module M00572, partly present)
1. Malonyl-[acyl-carrier protein] <=> Malonyl-[acp] methyl ester. S-Adenosyl-L-methionine + Malonyl-[acyl-carrier protein] <=> S-Adenosyl-L-homocysteine + Malonyl-[acp] methyl ester (R09543, EC 2.1.1.197). Catalysed by malonyl-CoA O-methyltransferase: Pnap_0876.
2. Malonyl-[acp] methyl ester <=> 3-Ketoglutaryl-[acp] methyl ester. Malonyl-[acp] methyl ester + Malonyl-[acyl-carrier protein] <=> 3-Ketoglutaryl-[acp] methyl ester + CO2 + Acyl-carrier protein (R10115, EC 2.3.1.179, 2.3.1.41). Catalysed by 3-oxoacyl-[acyl-carrier-protein] synthase I: Pnap_1371; 3-oxoacyl-[acyl-carrier-protein] synthase II: Pnap_2672, Pnap_3070.
3. 3-Ketoglutaryl-[acp] methyl ester <=> 3-Hydroxyglutaryl-[acp] methyl ester. 3-Ketoglutaryl-[acp] methyl ester + NADPH + H+ <=> 3-Hydroxyglutaryl-[acp] methyl ester + NADP+ (R10116, EC 1.1.1.100). Catalysed by 3-oxoacyl-[acyl-carrier protein] reductase: Pnap_1113, Pnap_1368, Pnap_2307, Pnap_3072, Pnap_3235, Pnap_3989.
4. 3-Hydroxyglutaryl-[acp] methyl ester <=> Enoylglutaryl-[acp] methyl ester. 3-Hydroxyglutaryl-[acp] methyl ester <=> Enoylglutaryl-[acp] methyl ester + H2O (R10117, EC 4.2.1.59). Catalysed by 3-hydroxyacyl-[acyl-carrier-protein] dehydratase: Pnap_1769.
5. Enoylglutaryl-[acp] methyl ester <=> Glutaryl-[acp] methyl ester. Enoylglutaryl-[acp] methyl ester + NADPH + H+ <=> Glutaryl-[acp] methyl ester + NADP+ (R10118, EC 1.3.1.10). Catalysed by enoyl-[acyl-carrier protein] reductase I: Pnap_2018, Pnap_3567, Pnap_4525.
6. Glutaryl-[acp] methyl ester <=> 3-Ketopimeloyl-[acp] methyl ester. Glutaryl-[acp] methyl ester + Malonyl-[acyl-carrier protein] <=> 3-Ketopimeloyl-[acp] methyl ester + CO2 + Acyl-carrier protein (R10119, EC 2.3.1.179, 2.3.1.41). Catalysed by 3-oxoacyl-[acyl-carrier-protein] synthase I: Pnap_1371; 3-oxoacyl-[acyl-carrier-protein] synthase II: Pnap_2672, Pnap_3070.
7. 3-Ketopimeloyl-[acp] methyl ester <=> 3-Hydroxypimeloyl-[acp] methyl ester. 3-Ketopimeloyl-[acp] methyl ester + NADPH + H+ <=> 3-Hydroxypimeloyl-[acp] methyl ester + NADP+ (R10120, EC 1.1.1.100). Catalysed by 3-oxoacyl-[acyl-carrier protein] reductase: Pnap_1113, Pnap_1368, Pnap_2307, Pnap_3072, Pnap_3235, Pnap_3989.
8. 3-Hydroxypimeloyl-[acp] methyl ester <=> Enoylpimeloyl-[acp] methyl ester. 3-Hydroxypimeloyl-[acp] methyl ester <=> Enoylpimeloyl-[acp] methyl ester + H2O (R10121, EC 4.2.1.59). Catalysed by 3-hydroxyacyl-[acyl-carrier-protein] dehydratase: Pnap_1769.
9. Enoylpimeloyl-[acp] methyl ester <=> Pimeloyl-[acyl-carrier protein] methyl ester. Enoylpimeloyl-[acp] methyl ester + NADPH + H+ <=> Pimeloyl-[acyl-carrier protein] methyl ester + NADP+ (R10122, EC 1.3.1.10). Catalysed by enoyl-[acyl-carrier protein] reductase I: Pnap_2018, Pnap_3567, Pnap_4525.
10. Pimeloyl-[acyl-carrier protein] methyl ester <=> Pimeloyl-[acyl-carrier protein]. Reaction R09725. No gene is listed for this step.

Methionine biosynthesis, aspartate => homoserine => methionine (module M00017, partly present)
1. L-Aspartate <=> 4-Phospho-L-aspartate. Reaction R00480 (Pnap_2889), as in step 1 of module M00016.
2. 4-Phospho-L-aspartate <=> L-Aspartate 4-semialdehyde. Reaction R02291 (Pnap_3042), as in step 2 of module M00016.
3. L-Aspartate 4-semialdehyde <=> L-Homoserine. Reaction R01773 (Pnap_2231), as in step 3 of module M00018. Alternatively: Reaction R01775 (Pnap_2231), as in step 3 of module M00018.
4. L-Homoserine <=> O-Succinyl-L-homoserine. Succinyl-CoA + L-Homoserine <=> CoA + O-Succinyl-L-homoserine (R01777, EC 2.3.1.46). Catalysed by homoserine O-acetyltransferase/O-succinyltransferase: Pnap_4102.
5. O-Succinyl-L-homoserine <=> L-Cystathionine. Reaction R03260. No gene is listed for this step.
6. From the product of step 3: L-Homoserine <=> O-Phospho-L-homoserine. Reaction R01771 (Pnap_1476), as in step 4 of module M00018.
7. O-Phospho-L-homoserine <=> L-Cystathionine. Reaction R13363. No gene is listed for this step.
8. L-Cystathionine <=> L-Homocysteine. L-Cystathionine + H2O <=> L-Homocysteine + Ammonia + Pyruvate (R01286, EC 4.4.1.13). Catalysed by cysteine-S-conjugate beta-lyase: Pnap_1885.
9. L-Homocysteine <=> L-Methionine. 5-Methyltetrahydrofolate + L-Homocysteine <=> Tetrahydrofolate + L-Methionine (R00946, EC 2.1.1.13). Catalysed by 5-methyltetrahydrofolate--homocysteine methyltransferase: Pnap_0115, Pnap_0117.

C5 isoprenoid biosynthesis, non-mevalonate pathway (module M00096, partly present)
1. D-Glyceraldehyde 3-phosphate + Pyruvate <=> 1-Deoxy-D-xylulose 5-phosphate. Pyruvate + D-Glyceraldehyde 3-phosphate <=> 1-Deoxy-D-xylulose 5-phosphate + CO2 (R05636, EC 2.2.1.7). Catalysed by 1-deoxy-D-xylulose-5-phosphate synthase: Pnap_1501.
2. 1-Deoxy-D-xylulose 5-phosphate <=> 2-C-Methyl-D-erythritol 4-phosphate. 2-C-Methyl-D-erythritol 4-phosphate + NADP+ <=> 1-Deoxy-D-xylulose 5-phosphate + NADPH + H+ (R05688, EC 1.1.1.267). Catalysed by 1-deoxy-D-xylulose-5-phosphate reductoisomerase: Pnap_1764.
3. 2-C-Methyl-D-erythritol 4-phosphate <=> 4-(Cytidine 5'-diphospho)-2-C-methyl-D-erythritol. 2-C-Methyl-D-erythritol 4-phosphate + CTP <=> 4-(Cytidine 5'-diphospho)-2-C-methyl-D-erythritol + Diphosphate (R05633, EC 2.7.7.60). Catalysed by 2-C-methyl-D-erythritol 4-phosphate cytidylyltransferase: Pnap_2549.
4. 4-(Cytidine 5'-diphospho)-2-C-methyl-D-erythritol <=> 2-Phospho-4-(cytidine 5'-diphospho)-2-C-methyl-D-erythritol. 4-(Cytidine 5'-diphospho)-2-C-methyl-D-erythritol + ATP <=> 2-Phospho-4-(cytidine 5'-diphospho)-2-C-methyl-D-erythritol + ADP (R05634, EC 2.7.1.148). Catalysed by 4-diphosphocytidyl-2-C-methyl-D-erythritol kinase: Pnap_0900.
5. 2-Phospho-4-(cytidine 5'-diphospho)-2-C-methyl-D-erythritol <=> 2-C-Methyl-D-erythritol 2,4-cyclodiphosphate. 2-Phospho-4-(cytidine 5'-diphospho)-2-C-methyl-D-erythritol <=> 2-C-Methyl-D-erythritol 2,4-cyclodiphosphate + CMP (R05637, EC 4.6.1.12). Catalysed by 2-C-methyl-D-erythritol 2,4-cyclodiphosphate synthase: Pnap_2548.
6. 2-C-Methyl-D-erythritol 2,4-cyclodiphosphate <=> 1-Hydroxy-2-methyl-2-butenyl 4-diphosphate. 2-C-Methyl-D-erythritol 2,4-cyclodiphosphate + 2 Reduced ferredoxin <=> 1-Hydroxy-2-methyl-2-butenyl 4-diphosphate + H2O + 2 Oxidized ferredoxin (R08689, EC 1.17.7.1). Catalysed by (E)-4-hydroxy-3-methylbut-2-enyl-diphosphate synthase: Pnap_1872. Alternatively: 1-Hydroxy-2-methyl-2-butenyl 4-diphosphate + H2O + Oxidized flavodoxin <=> 2-C-Methyl-D-erythritol 2,4-cyclodiphosphate + Reduced flavodoxin (R10859, EC 1.17.7.3). Catalysed by (E)-4-hydroxy-3-methylbut-2-enyl-diphosphate synthase: Pnap_1872.
